One subsystem of Prevotella copri CB7, DSM 18205 (cgj-tang/MAMBO_MCMC_run), a genome-scale metabolic model of Segatella copri DSM 18205: 4 reactions and 8 genes.
The model file names no subsystems; reactions are grouped by the subsystem or pathway that their identifiers have in BiGG, VMH, KEGG or MetaCyc, so a group may be only a fragment of its pathway.

- 3-phosphonatooxypyruvate(3-) + L-glutamate(1-) → 2-Oxoglutarate + O-Phospho-L-serine in the cytosol. phosphoserine transaminase (EC 2.6.1.52), encoded by 537011.5.peg.2061 or 537011.5.peg.5065.
- Water + O-Phospho-L-serine → hydrogenphosphate + L-serine in the cytosol. phosphoserine phosphatase (L-serine) (EC 3.1.3.3), encoded by 537011.5.peg.1634 or 537011.5.peg.4179.
- L-serine + 5,6,7,8-Tetrahydrofolate ⇌ Glycine + Water + 5,10-Methylenetetrahydrofolate in the cytosol. glycine hydroxymethyltransferase, reversible (EC 2.1.2.1), encoded by 537011.5.peg.1019 or 537011.5.peg.3348.
- Acetyl-CoA + Glycine ⇌ L-2-amino-3-oxobutanoic acid + Coenzyme A in the cytosol. glycine C-acetyltransferase (EC 2.3.1.29), encoded by 537011.5.peg.1452 or 537011.5.peg.5150.

Subsystem: Glycine and Serine Metabolism